Path2Models BMID000000140896: Benzoate degradation
Organism: Streptococcus pneumoniae serotype A19 (strain TCH8431)
4 reactions and 4 genes.
The model assigns no subsystems; reactions are grouped by the KEGG pathway of their KEGG reaction, so a group may be only a fragment of its pathway. Arrows are two-way because the pipeline did not curate directions.

1. acetaldehyde:NAD+ oxidoreductase (CoA-acetylating), EC 1.2.1.10
   H(+) + NADH(2-) + acetyl-CoA(4-) ⇌ CoA + acetaldehyde + NAD(+)  (intracellular)
   Genes: HMPREF0837_10020 or MetaCyc_GH2H_21_MONOMER
   KEGG R00228

2. (S)-3-Hydroxybutanoyl-CoA hydro-lyase, EC 4.2.1.-, 4.2.1.116, 4.2.1.17, 4.2.1.55
   H2O + crotonoyl-CoA(4-) ⇌ (S)-3-hydroxybutanoyl-CoA(4-)  (intracellular)
   KEGG R03026

3. 3-carboxy-2,5-dihydro-5-oxofuran-2-acetate lyase (decyclizing), EC 5.5.1.5
   3-carboxy-cis,cis-muconate(3-) ⇌ 2-(carboxylatomethyl)-5-oxo-2,5-dihydrofuran-2-ide-3-carboxylate  (intracellular)
   Genes: MetaCyc_GH2H_1778_MONOMER
   KEGG R03308

4. R03966, EC 5.3.2.-, 5.3.2.6
   (3E)-2-oxohex-3-enedioate ⇌ (3E)-2-oxohex-3-enedioate  (intracellular)
   Genes: HMPREF0837_11460
   KEGG R03966